Terpenoid backbone biosynthesis in an organism or community that the file does not name
Subsystem of GFM_TBhypometabat3815_SEED_model (celawson87/reverseEcology), a genome-scale metabolic model of an organism or community that the file does not name. It holds 9 reactions and 4 genes.
The model file names no subsystems; reactions are grouped by the subsystem or pathway that their identifiers have in BiGG, VMH, KEGG or MetaCyc, so a group may be only a fragment of its pathway.

1. 2-Phospho-4-(cytidine 5'-diphospho)-2-C-methyl-D-erythritol, EC 4.6.1.12
   2-phospho-4--cytidine5-diphospho-2-C-methyl-D-erythritol <=> 2-C-methyl-D-erythritol2-4-cyclodiphosphate + CMP  (cytosol_0)
   Genes: kb|g.234910.CDS.800

2. isopentenyl-diphosphate:NAD(P)+ oxidoreductase, EC 1.17.1.2
   H+ + 1-Hydroxy-2-methyl-2-butenyl 4-diphosphate + NADPH => Isopentenyldiphosphate + NADP + H2O  (cytosol_0)
   Genes: kb|g.234910.CDS.1414

3. trans,trans-Farnesyl-diphosphate:isopentenyl-diphosphate, EC 2.5.1.29
   Isopentenyldiphosphate + Farnesyldiphosphate => Geranylgeranyl diphosphate + PPi  (cytosol_0)
   Genes: kb|g.234910.CDS.1512

4. Geranyl-diphosphate:isopentenyl-diphosphate geranyltrans-transferase, EC 2.5.1.1
   Isopentenyldiphosphate + Geranyldiphosphate => PPi + Farnesyldiphosphate  (cytosol_0)
   Genes: kb|g.234910.CDS.1512 and kb|g.234910.CDS.1512 and unknown gene and kb|g.234910.CDS.1512

5. Dimethylallyl-diphosphate:isopentenyl-diphosphate, EC 2.5.1.1
   Isopentenyldiphosphate + DMAPP => PPi + Geranyldiphosphate  (cytosol_0)
   Genes: kb|g.234910.CDS.1512 and kb|g.234910.CDS.1512 and unknown gene and kb|g.234910.CDS.1512

6. dimethyallyl diphosphate:NADP+ oxidoreductase, EC 1.17.1.2
   H+ + 1-Hydroxy-2-methyl-2-butenyl 4-diphosphate + NADPH => NADP + H2O + DMAPP  (cytosol_0)
   Genes: kb|g.234910.CDS.1414

7. 1-hydroxy-2-methyl-2-(E)-butenyl 4-diphosphate reductase (ipdp), EC 1.17.1.2
   H+ + NADH + 1-Hydroxy-2-methyl-2-butenyl 4-diphosphate => Isopentenyldiphosphate + H2O + NAD  (cytosol_0)
   Genes: kb|g.234910.CDS.1414

8. 1-hydroxy-2-methyl-2-(E)-butenyl 4-diphosphate reductase (dmpp), EC 1.17.1.2
   H+ + NADH + 1-Hydroxy-2-methyl-2-butenyl 4-diphosphate => H2O + NAD + DMAPP  (cytosol_0)
   Genes: kb|g.234910.CDS.1414

9. CTP: 2-C-Methyl-D-erythritol 4-phosphate cytidylyltransferase, EC 2.7.7.60
   2-C-methyl-D-erythritol4-phosphate + CTP <=> 4--cytidine5-diphospho-2-C-methyl-D-erythritol + PPi  (cytosol_0)
   Genes: kb|g.234910.CDS.801

Genes: kb|g.234910.CDS.800, kb|g.234910.CDS.1512, kb|g.234910.CDS.1414, kb|g.234910.CDS.801